Drug metabolism in Streptococcus sanguinis SK72
Subsystem of AGORA2 Streptococcus sanguinis SK72, a genome-scale metabolic model of Streptococcus sanguinis SK72, version 2.01. It holds 4 reactions and 2 genes.

- Chloramphenicol + H+ + NADPH <=> H2O + NADP+ + Nitrosochloramphenicol in the cytosol. Chloramphenicol Microbiota nitroreduction, encoded by 888809.3.1078.peg.
- Clonazepam + 3 H+ + 3 NADPH <=> 7-Aminoclonazepam + 2 H2O + 3 NADP+ in the cytosol. Clonazepam Microbiota nitroreduction, encoded by 888809.3.1078.peg.
- Gemcitabine + H2O + H+ => 2,2-Difluorodeoxyuridine + Ammonium in the cytosol. Cytidine Deaminase (Gemcitabine), encoded by 888809.3.855.peg.
- 3 H+ + 3 NADPH + Nitrazepam, Benzalin, Neozepam <=> 7-Amino Nitrozepam + 2 H2O + 3 NADP+ in the cytosol. Nitrazepam Microbiota nitroreduction, encoded by 888809.3.1078.peg.

Genes: 888809.3.1078.peg, 888809.3.855.peg